# Cationic antimicrobial peptide (CAMP) resistance - Corynebacterium urealyticum DSM 7109
KEGG pathway cur01503
Organism: Corynebacterium urealyticum DSM 7109 (Prokaryotes > Bacteria > Actinomycetota > Corynebacterium)
Projected from a reference pathway through KEGG orthologs, so not all of it need apply to this organism.
Class: Human Diseases > Drug resistance: antimicrobial

Cationic antimicrobial peptides (CAMPs) play an important role in host defense against microbial infection and are key components of the innate immune response. These are found among all classes of life ranging from prokaryotes to humans. In addition to the natural peptides, thousands of synthetic variants have been produced. CAMPs weaken the integrity of the bacterial inner and outer membranes and subsequently kill bacterial cells. On the other hand, bacteria have developed a number of mechanisms against CAMPs. These resistance mechanisms include decreased affinity to CAMPs by substitution of anionic cell surface constituents with cationic molecules; biosynthesis and crosslinking of cell envelope components; external trapping mechanisms that bind or neutralize the CAMPs by direct secretion of proteins, or the release of CAMPs binding molecules from the host cell surface; membrane efflux pumps; and production of peptidases.

Genes:
* cu2019: putative hydrolase [K01448; EC 3.5.1.28]
* cu0050: peptidyl-prolyl cis-trans isomerase A (cyclophilin A) [K03767; EC 5.2.1.8]
